One subsystem of manualGapfilling (sysbiolux/ISB705MetabolicNetworkModeling), a genome-scale metabolic model of Arabidopsis thaliana: 9 reactions and 12 genes.

- 3,4-Dihydroxy-trans-cinnamate + ATP_c + CoA_c => AMP_c + Caffeoyl-CoA + Pyrophosphate_c in the unknownCompartment3. 4-coumarate--CoA ligase 1 / 4-coumaroyl-CoA synthase 1 (4CL1), encoded by AT1G20480 or 4CL1 [AT1G51680] or ACOS5 [AT1G62940] or 4CL3 [AT1G65060] or 4CL5 [AT3G21230] or 4CL2 [AT3G21240] or AT4G05160. GENE_LIST: AT1G20480 AT1G51680 AT1G62940 AT1G65060 AT3G21230 AT3G21240 AT4G05160
Gene Name:
Enzyme Name: 4-coumarate--CoA ligase 1 / 4-coumaroyl-CoA synthase 1 (4CL1)
EC: 6.2.1.12
- Caffeoyl-CoA + S-Adenosyl-L-methionine => Feruloyl-CoA + S-Adenosyl-L-homocysteine in the unknownCompartment3. caffeoyl-CoA 3-O-methyltransferase, putative, encoded by AT1G24735 or CCoAOMT1 [AT4G34050]. GENE_LIST: AT1G24735 AT4G34050
Gene Name:
Enzyme Name: caffeoyl-CoA 3-O-methyltransferase, putative
EC: 2.1.1.104
- ATP_c + CoA_c + Ferulate => AMP_c + Feruloyl-CoA + Pyrophosphate_c in the unknownCompartment3. 4-coumarate--CoA ligase 1 / 4-coumaroyl-CoA synthase 1 (4CL1), encoded by AT1G20480 or 4CL1 [AT1G51680] or ACOS5 [AT1G62940] or 4CL3 [AT1G65060] or 4CL5 [AT3G21230] or 4CL2 [AT3G21240] or AT4G05160. GENE_LIST: AT1G20480 AT1G51680 AT1G62940 AT1G65060 AT3G21230 AT3G21240 AT4G05160
Gene Name:
Enzyme Name: 4-coumarate--CoA ligase 1 / 4-coumaroyl-CoA synthase 1 (4CL1)
EC: 6.2.1.12
- ATP_c + CoA_c + Sinapate => AMP_c + Pyrophosphate_c + Sinapoyl-CoA in the unknownCompartment3. 4-coumarate--CoA ligase 1 / 4-coumaroyl-CoA synthase 1 (4CL1), encoded by AT1G20480 or 4CL1 [AT1G51680] or ACOS5 [AT1G62940] or 4CL3 [AT1G65060] or 4CL5 [AT3G21230] or 4CL2 [AT3G21240] or AT4G05160. GENE_LIST: AT1G20480 AT1G51680 AT1G62940 AT1G65060 AT3G21230 AT3G21240 AT4G05160
Gene Name:
Enzyme Name: 4-coumarate--CoA ligase 1 / 4-coumaroyl-CoA synthase 1 (4CL1)
EC: 6.2.1.12
- H+_c + NADPH + Oxygen_c + trans-Cinnamate => 4-Coumarate + H2O_c + NADP+ in the unknownCompartment3. trans-cinnamate 4-monooxygenase / cinnamic acid 4-hydroxylase (C4H) (CA4H) / cytochrome P450 73 (CYP73) (CYP73A5), encoded by C4H [AT2G30490]. GENE_LIST: AT2G30490
Gene Name:
Enzyme Name: trans-cinnamate 4-monooxygenase / cinnamic acid 4-hydroxylase (C4H) (CA4H) / cytochrome P450 73 (CYP73) (CYP73A5)
EC: 1.14.13.11
- 4-Coumarate + ATP_c + CoA_c => AMP_c + Pyrophosphate_c + p-Coumaroyl-CoA in the unknownCompartment3. 4-coumarate--CoA ligase 1 / 4-coumaroyl-CoA synthase 1 (4CL1), encoded by AT1G20480 or 4CL1 [AT1G51680] or ACOS5 [AT1G62940] or 4CL3 [AT1G65060] or 4CL5 [AT3G21230] or 4CL2 [AT3G21240] or AT4G05160. GENE_LIST: AT1G20480 AT1G51680 AT1G62940 AT1G65060 AT3G21230 AT3G21240 AT4G05160
Gene Name:
Enzyme Name: 4-coumarate--CoA ligase 1 / 4-coumaroyl-CoA synthase 1 (4CL1)
EC: 6.2.1.12
- Coniferyl aldehyde + H+_c + NADPH => Coniferyl alcohol_c + NADP+ in the unknownCompartment3. cinnamyl-alcohol dehydrogenase (CAD), no gene assigned. GENE_LIST:
Gene Name:
Enzyme Name: cinnamyl-alcohol dehydrogenase (CAD)
EC: 1.1.1.194
- NADPH + Sinapoyl aldehyde => NADP+ + Sinapyl alcohol_c in the unknownCompartment3. cinnamyl-alcohol dehydrogenase (CAD), encoded by ATCAD4 [AT3G19450] or CAD5 [AT4G34230]. GENE_LIST: AT3G19450 AT4G34230
Gene Name:
Enzyme Name: cinnamyl-alcohol dehydrogenase (CAD)
EC: 1.1.1.195
- 4-Coumaryl alcohol_c + NADP+ <=> 4-Hydroxycinnamyl aldehyde + NADPH in the unknownCompartment3. cinnamyl-alcohol dehydrogenase, putative, encoded by ATCAD4 [AT3G19450] or CAD5 [AT4G34230]. GENE_LIST: AT3G19450 AT4G34230
Gene Name: F28A23.10
Enzyme Name: cinnamyl-alcohol dehydrogenase, putative
EC: 1.1.1.195

Genes: AT1G20480, 4CL1, ACOS5, 4CL3, 4CL5, 4CL2, AT4G05160, AT1G24735, CCoAOMT1, C4H, ATCAD4, CAD5

Subsystem: Stilbene, coumarine and lignin biosynthesis